GCA_042849935.1 (dienerlab/2026_strain_course): beta-alanine degradation II
Organism: an organism or community that the file does not name
3 reactions and 1 gene.

1. 3-Oxopropanoate:NAD+ oxidoreductase (decarboxylating, CoA-acetylating) (rxn00501_c0), EC 1.2.1.18
   NAD + CoA + 3-Oxopropanoate → CO2 + NADH + Acetyl-CoA  (cytosol)
   Genes: BAABZL010000001_1_3735

2. 3-Oxopropanoate:NADP+ oxidoreductase (decarboxylating, CoA-acetylating) (rxn00502_c0), EC 1.2.1.18
   NADP + CoA + 3-Oxopropanoate → CO2 + NADPH + Acetyl-CoA  (cytosol)
   Genes: BAABZL010000001_1_3735

3. 3-oxopropanoate:NADP+ oxidoreductase (CoA-malonylating) (rxn00532_c0), EC 1.2.1.18
   NADP + CoA + 3-Oxopropanoate ⇌ H+ + NADPH + Malonyl-CoA  (cytosol)
   Genes: BAABZL010000001_1_3735